A KEGG organism pathway
Organism: Methanobacterium sp. BRmetb2 (Prokaryotes > Archaea > Methanobacteriota > Methanobacterium)
Genes are placed on KEGG's reference pathway by orthology. The organism may not use every step.

Reaction sequence 1
1) 2-Oxoglutarate + Acetyl-CoA <=> (R)-2-Hydroxybutane-1,2,4-tricarboxylate. Acetyl-CoA + H2O + 2-Oxoglutarate <=> (R)-2-Hydroxybutane-1,2,4-tricarboxylate + CoA (R00271, EC 2.3.3.14). Catalysed by methanogen homocitrate synthase: aksA (CIT01_06835).
2) (R)-2-Hydroxybutane-1,2,4-tricarboxylate <=> (Z)-But-1-ene-1,2,4-tricarboxylate. (R)-2-Hydroxybutane-1,2,4-tricarboxylate <=> (Z)-But-1-ene-1,2,4-tricarboxylate + H2O (R03444, EC 4.2.1.114). Catalysed by methanogen homoaconitase large subunit: CIT01_06840; methanogen homoaconitase small subunit: CIT01_01955.
3) (Z)-But-1-ene-1,2,4-tricarboxylate <=> Homoisocitrate. Homoisocitrate <=> (Z)-But-1-ene-1,2,4-tricarboxylate + H2O (R04371, EC 4.2.1.114). Catalysed by methanogen homoaconitase large subunit: CIT01_06840; methanogen homoaconitase small subunit: CIT01_01955.
  Alternative to steps 2-3: (R)-2-Hydroxybutane-1,2,4-tricarboxylate <=> Homoisocitrate (R09720, EC 4.2.1.114). Catalysed by methanogen homoaconitase large subunit: CIT01_06840; methanogen homoaconitase small subunit: CIT01_01955.
4) Homoisocitrate <=> 2-Oxoadipate. Homoisocitrate + NAD+ <=> 2-Oxoadipate + CO2 + NADH + H+ (R01934, EC 1.1.1.87). Catalysed by methanogen homoisocitrate dehydrogenase: CIT01_09740.
5) 2-Oxoadipate + Acetyl-CoA <=> (R)-(Homo)2-citrate. 2-Oxoadipate + Acetyl-CoA + H2O <=> (R)-(Homo)2-citrate + CoA (R08331, EC 2.3.3.-). Catalysed by methanogen homocitrate synthase: aksA.
6) (R)-(Homo)2-citrate <=> cis-(Homo)2-aconitate. (R)-(Homo)2-citrate <=> cis-(Homo)2-aconitate + H2O (R10392, EC 4.2.1.114). Catalysed by methanogen homoaconitase large subunit: CIT01_06840; methanogen homoaconitase small subunit: CIT01_01955.
7) cis-(Homo)2-aconitate <=> (-)-threo-Iso(homo)2-citrate. cis-(Homo)2-aconitate + H2O <=> (-)-threo-Iso(homo)2-citrate (R10393, EC 4.2.1.114). Catalysed by methanogen homoaconitase large subunit: CIT01_06840; methanogen homoaconitase small subunit: CIT01_01955.
  Alternative to steps 6-7: (R)-(Homo)2-citrate <=> (-)-threo-Iso(homo)2-citrate (R10391, EC 4.2.1.114). Catalysed by methanogen homoaconitase large subunit: CIT01_06840; methanogen homoaconitase small subunit: CIT01_01955.
8) (-)-threo-Iso(homo)2-citrate <=> 2-Oxopimelate. (-)-threo-Iso(homo)2-citrate + NAD+ <=> 2-Oxopimelate + CO2 + NADH + H+ (R08214, EC 1.1.1.-). Catalysed by methanogen homoisocitrate dehydrogenase: CIT01_09740.
9) 2-Oxopimelate + Acetyl-CoA <=> (R)-(Homo)3-citrate. 2-Oxopimelate + Acetyl-CoA + H2O <=> (R)-(Homo)3-citrate + CoA (R08332, EC 2.3.3.-). Catalysed by methanogen homocitrate synthase: aksA.
10) (R)-(Homo)3-citrate <=> cis-(Homo)3-aconitate. (R)-(Homo)3-citrate <=> cis-(Homo)3-aconitate + H2O (R10395, EC 4.2.1.114). Catalysed by methanogen homoaconitase large subunit: CIT01_06840; methanogen homoaconitase small subunit: CIT01_01955.
11) cis-(Homo)3-aconitate <=> (-)-threo-Iso(homo)3-citrate. cis-(Homo)3-aconitate + H2O <=> (-)-threo-Iso(homo)3-citrate (R10396, EC 4.2.1.114). Catalysed by methanogen homoaconitase large subunit: CIT01_06840; methanogen homoaconitase small subunit: CIT01_01955.
  Alternative to steps 10-11: (R)-(Homo)3-citrate <=> (-)-threo-Iso(homo)3-citrate (R10394, EC 4.2.1.114). Catalysed by methanogen homoaconitase large subunit: CIT01_06840; methanogen homoaconitase small subunit: CIT01_01955.
12) (-)-threo-Iso(homo)3-citrate <=> 2-Oxosuberate. (-)-threo-Iso(homo)3-citrate + NAD+ <=> 2-Oxosuberate + CO2 + NADH + H+ (R08215, EC 1.1.1.-). Catalysed by methanogen homoisocitrate dehydrogenase: CIT01_09740.

Reaction sequence 2
1) CO2 <=> Formylmethanofuran. Formylmethanofuran + 2 Oxidized ferredoxin + H2O <=> Methanofuran + 2 Reduced ferredoxin + CO2 + 2 H+ (R03015, EC 1.2.7.12). Catalysed by formylmethanofuran dehydrogenase subunit D: CIT01_06280; 4Fe-4S ferredoxin: CIT01_06265; 4Fe-4S ferredoxin: CIT01_06270, CIT01_06355, CIT01_09815; 4Fe-4S ferredoxin: CIT01_06275; formylmethanofuran dehydrogenase subunit E: CIT01_05065, CIT01_06335, CIT01_06905.
2) Formylmethanofuran <=> 5-Formyl-5,6,7,8-tetrahydromethanopterin. Formylmethanofuran + 5,6,7,8-Tetrahydromethanopterin <=> Methanofuran + 5-Formyl-5,6,7,8-tetrahydromethanopterin (R03390, EC 2.3.1.101). Catalysed by formylmethanofuran--tetrahydromethanopterin N-formyltransferase: CIT01_00445, fhcD (CIT01_04260).
3) 5-Formyl-5,6,7,8-tetrahydromethanopterin <=> 5,10-Methenyltetrahydromethanopterin. 5,10-Methenyltetrahydromethanopterin + H2O <=> 5-Formyl-5,6,7,8-tetrahydromethanopterin + H+ (R03464, EC 3.5.4.27). Catalysed by methenyltetrahydromethanopterin cyclohydrolase: mch (CIT01_01545).
4) 5,10-Methenyltetrahydromethanopterin => 5,10-Methylenetetrahydromethanopterin. 5,10-Methylenetetrahydromethanopterin + Coenzyme F420 + H+ <=> 5,10-Methenyltetrahydromethanopterin + Reduced coenzyme F420 (R04456, EC 1.5.98.1). Catalysed by methylenetetrahydromethanopterin dehydrogenase: CIT01_05640. Alternatively: 5,10-Methenyltetrahydromethanopterin + Hydrogen <=> 5,10-Methylenetetrahydromethanopterin + H+ (R04455, EC 1.12.98.2). Catalysed by 5,10-methenyltetrahydromethanopterin hydrogenase: hmd (CIT01_01065).
5) 5,10-Methylenetetrahydromethanopterin <=> 5-Methyl-5,6,7,8-tetrahydromethanopterin. 5,10-Methylenetetrahydromethanopterin + Reduced coenzyme F420 <=> 5-Methyl-5,6,7,8-tetrahydromethanopterin + Coenzyme F420 (R04464, EC 1.5.98.2). Catalysed by 5,10-methylenetetrahydromethanopterin reductase: mer (CIT01_07510).
6) 5-Methyl-5,6,7,8-tetrahydromethanopterin + Coenzyme M => 2-(Methylthio)ethanesulfonate. 5-Methyl-5,6,7,8-tetrahydromethanopterin + Coenzyme M + 2 Sodium cation(side 1) <=> 5,6,7,8-Tetrahydromethanopterin + 2-(Methylthio)ethanesulfonate + 2 Sodium cation(side 2) (R04347, EC 7.2.1.4). Catalysed by tetrahydromethanopterin S-methyltransferase subunit A: mtrA (CIT01_00975), mtrA (CIT01_03605); tetrahydromethanopterin S-methyltransferase subunit B: mtrB (CIT01_03610); tetrahydromethanopterin S-methyltransferase subunit C: mtrC (CIT01_03615); tetrahydromethanopterin S-methyltransferase subunit D: mtrD (CIT01_03620); tetrahydromethanopterin S-methyltransferase subunit E: CIT01_03625; tetrahydromethanopterin S-methyltransferase subunit F: mtrF (CIT01_03600); tetrahydromethanopterin S-methyltransferase subunit G: mtrG (CIT01_03595); tetrahydromethanopterin S-methyltransferase subunit H: mtrH (CIT01_03590).
7) 2-(Methylthio)ethanesulfonate + Coenzyme B <=> Methane + Coenzyme M 7-mercaptoheptanoylthreonine-phosphate heterodisulfide. Coenzyme B + 2-(Methylthio)ethanesulfonate <=> Coenzyme M 7-mercaptoheptanoylthreonine-phosphate heterodisulfide + Methane (R04541, EC 2.8.4.1). Catalysed by methyl-coenzyme M reductase alpha subunit: mcrA (CIT01_01115), mcrA (CIT01_03630); methyl-coenzyme M reductase beta subunit: mcrB (CIT01_01100), mcrB (CIT01_03650); methyl-coenzyme M reductase gamma subunit: mcrG (CIT01_01110), mcrG (CIT01_03635).
8) Coenzyme M 7-mercaptoheptanoylthreonine-phosphate heterodisulfide <=> Coenzyme B + Coenzyme M. Coenzyme B + Coenzyme M + 2 Oxidized ferredoxin <=> Coenzyme M 7-mercaptoheptanoylthreonine-phosphate heterodisulfide + 2 Reduced ferredoxin + 2 H+ (R11931, EC 1.8.7.3). Catalysed by heterodisulfide reductase subunit A2: CIT01_05280; heterodisulfide reductase subunit B2: hdrB (CIT01_08470); heterodisulfide reductase subunit C2: hdrC (CIT01_08465). Alternatively: Coenzyme B + Coenzyme M + 2 Coenzyme F420 + 2 Reduced ferredoxin + 2 H+ <=> Coenzyme M 7-mercaptoheptanoylthreonine-phosphate heterodisulfide + 2 Reduced coenzyme F420 + 2 Oxidized ferredoxin (R11928, EC 1.8.98.4). Catalysed by heterodisulfide reductase subunit A2: CIT01_05280; heterodisulfide reductase subunit B2: hdrB; heterodisulfide reductase subunit C2: hdrC. Alternatively: Coenzyme B + Coenzyme M + 2 Reduced ferredoxin + 2 H+ <=> Coenzyme M 7-mercaptoheptanoylthreonine-phosphate heterodisulfide + 2 Oxidized ferredoxin + 2 Hydrogen (R11943, EC 1.8.98.5). Catalysed by heterodisulfide reductase subunit A2: CIT01_05280; heterodisulfide reductase subunit B2: hdrB; heterodisulfide reductase subunit C2: hdrC; F420-non-reducing hydrogenase large subunit: CIT01_03550, CIT01_08175; F420-non-reducing hydrogenase iron-sulfur subunit: CIT01_01085, CIT01_03560; F420-non-reducing hydrogenase small subunit: CIT01_03555, CIT01_08180. Alternatively: Coenzyme B + Coenzyme M + 2 Reduced ferredoxin + 2 CO2 + 2 H+ <=> Coenzyme M 7-mercaptoheptanoylthreonine-phosphate heterodisulfide + 2 Oxidized ferredoxin + 2 Formate (R11944, EC 1.8.98.6). Catalysed by formate dehydrogenase (coenzyme F420) beta subunit: CIT01_01080; heterodisulfide reductase subunit A2: CIT01_05280; heterodisulfide reductase subunit B2: hdrB; heterodisulfide reductase subunit C2: hdrC; F420-non-reducing hydrogenase iron-sulfur subunit: CIT01_01085, CIT01_03560; formate dehydrogenase (coenzyme F420) alpha subunit: CIT01_01075.

Reaction sequence 3 (genes listed for only part of it)
1) Acetate <=> Acetyl phosphate. Reaction R00315. No gene is listed for this step.
2) Acetyl phosphate <=> Acetyl-CoA. Reaction R00230. No gene is listed for this step.
  Alternative to steps 1-2: Acetate <=> Acetyl-CoA. ATP + Acetate + CoA <=> AMP + Diphosphate + Acetyl-CoA (R00235, EC 6.2.1.1). Catalysed by acetyl-CoA synthetase: CIT01_01265, acs (CIT01_06685), acs (CIT01_09570).
3) Acetyl-CoA <=> 5-Methyl-5,6,7,8-tetrahydromethanopterin. Acetyl-CoA + 5,6,7,8-Tetrahydromethanopterin <=> CoA + 5-Methyl-5,6,7,8-tetrahydromethanopterin + CO (R09096). Catalysed by acetyl-CoA decarbonylase/synthase, CODH/ACS complex subunit beta: cdhC (CIT01_07280); acetyl-CoA decarbonylase/synthase, CODH/ACS complex subunit delta: cdhD (CIT01_07290); acetyl-CoA decarbonylase/synthase, CODH/ACS complex subunit gamma: CIT01_07295.
4) 5-Methyl-5,6,7,8-tetrahydromethanopterin + Coenzyme M => 2-(Methylthio)ethanesulfonate. Reaction R04347 (mtrA, mtrB, mtrC, mtrD, CIT01_03625, mtrF, mtrG, mtrH), as in step 6 of reaction sequence 2.
5) 2-(Methylthio)ethanesulfonate + Coenzyme B <=> Methane + Coenzyme M 7-mercaptoheptanoylthreonine-phosphate heterodisulfide. Reaction R04541 (mcrA, mcrB, mcrG), as in step 7 of reaction sequence 2.
6) Coenzyme M 7-mercaptoheptanoylthreonine-phosphate heterodisulfide <=> Coenzyme B + Coenzyme M. Reaction R11931 (CIT01_05280, hdrB, hdrC), as in step 8 of reaction sequence 2. Alternatively: Reaction R11928 (CIT01_05280, hdrB, hdrC), as in step 8 of reaction sequence 2. Alternatively: Reaction R11943 (CIT01_05280, hdrB, hdrC, CIT01_03550, CIT01_08175, CIT01_01085, CIT01_03560, CIT01_03555, CIT01_08180), as in step 8 of reaction sequence 2. Alternatively: Reaction R11944 (CIT01_01080, CIT01_05280, hdrB, hdrC, CIT01_01085, CIT01_03560, CIT01_01075), as in step 8 of reaction sequence 2.

Reaction sequence 4
1) Acetyl-CoA <=> Pyruvate. 2 Reduced ferredoxin + Acetyl-CoA + CO2 + 2 H+ <=> 2 Oxidized ferredoxin + Pyruvate + CoA (R01196, EC 1.2.7.1, 1.2.7.11). Catalysed by pyruvate ferredoxin oxidoreductase alpha subunit: porA (CIT01_07425); pyruvate ferredoxin oxidoreductase beta subunit: CIT01_07420; pyruvate ferredoxin oxidoreductase delta subunit: CIT01_07430; pyruvate ferredoxin oxidoreductase gamma subunit: CIT01_07435; 2-oxoglutarate/2-oxoacid ferredoxin oxidoreductase subunit alpha: CIT01_02915, CIT01_08500; 2-oxoglutarate/2-oxoacid ferredoxin oxidoreductase subunit beta: CIT01_02920, CIT01_08505.
2) Pyruvate <=> Oxaloacetate. ATP + Pyruvate + HCO3- <=> ADP + Orthophosphate + Oxaloacetate (R00344, EC 6.4.1.1). Catalysed by pyruvate carboxylase subunit A: accC (CIT01_08665); pyruvate carboxylase subunit B: oadA (CIT01_03415).
3) Oxaloacetate <=> (S)-Malate. (S)-Malate + NAD+ <=> Oxaloacetate + NADH + H+ (R00342, EC 1.1.1.37). Catalysed by malate dehydrogenase: CIT01_09720.
4) (S)-Malate <=> Fumarate. (S)-Malate <=> Fumarate + H2O (R01082, EC 4.2.1.2). Catalysed by fumarate hydratase subunit alpha: CIT01_02560, CIT01_07405; fumarate hydratase subunit beta: CIT01_03485, CIT01_08630.
5) Fumarate <=> Succinate. Fumarate + Coenzyme M + Coenzyme B <=> Succinate + Coenzyme M 7-mercaptoheptanoylthreonine-phosphate heterodisulfide (R10660, EC 1.3.4.1). Catalysed by fumarate reductase (CoM/CoB) subunit A: CIT01_05860; fumarate reductase (CoM/CoB) subunit B: CIT01_03165, CIT01_08295.
6) Succinate <=> Succinyl-CoA. ATP + Succinate + CoA <=> ADP + Orthophosphate + Succinyl-CoA (R00405, EC 6.2.1.5). Catalysed by succinyl-CoA synthetase alpha subunit: CIT01_10425; succinyl-CoA synthetase beta subunit: CIT01_02930.
7) Succinyl-CoA <=> 2-Oxoglutarate. 2 Reduced ferredoxin + Succinyl-CoA + CO2 + 2 H+ <=> 2 Oxidized ferredoxin + 2-Oxoglutarate + CoA (R01197, EC 1.2.7.11, 1.2.7.3). Catalysed by 2-oxoglutarate/2-oxoacid ferredoxin oxidoreductase subunit alpha: CIT01_02915, CIT01_08500; 2-oxoglutarate/2-oxoacid ferredoxin oxidoreductase subunit beta: CIT01_02920, CIT01_08505; 2-oxoglutarate ferredoxin oxidoreductase subunit delta: CIT01_02910; 2-oxoglutarate ferredoxin oxidoreductase subunit gamma: CIT01_02925.

Reaction sequence 5
1) 5-Amino-6-(1-D-ribitylamino)uracil <=> 5-Amino-5-(4-hydroxybenzyl)-6-(D-ribitylimino)-5,6-dihydrouracil. 5-Amino-6-(1-D-ribitylamino)uracil + L-Tyrosine + S-Adenosyl-L-methionine <=> 5-Amino-5-(4-hydroxybenzyl)-6-(D-ribitylimino)-5,6-dihydrouracil + Iminoglycine + L-Methionine + 5'-Deoxyadenosine (R12161, EC 2.5.1.147). Catalysed by 5-amino-6-(D-ribitylamino)uracil---L-tyrosine 4-hydroxyphenyl transferase: cofH (CIT01_01905), cofH (CIT01_08975).
2) 5-Amino-5-(4-hydroxybenzyl)-6-(D-ribitylimino)-5,6-dihydrouracil <=> 7,8-Didemethyl-8-hydroxy-5-deazariboflavin. 5-Amino-5-(4-hydroxybenzyl)-6-(D-ribitylimino)-5,6-dihydrouracil + S-Adenosyl-L-methionine <=> 7,8-Didemethyl-8-hydroxy-5-deazariboflavin + Ammonia + L-Methionine + 5'-Deoxyadenosine (R12162, EC 4.3.1.32). Catalysed by 7,8-didemethyl-8-hydroxy-5-deazariboflavin synthase: CIT01_03850.
3) New starting compound: (2S)-2-Phospholactate <=> (2S)-Lactyl-2-diphospho-5'-guanosine. (2S)-2-Phospholactate + GTP <=> (2S)-Lactyl-2-diphospho-5'-guanosine + Diphosphate (R09397, EC 2.7.7.68). Catalysed by 2-phospho-L-lactate/phosphoenolpyruvate guanylyltransferase: cofC (CIT01_09280).
4) (2S)-Lactyl-2-diphospho-5'-guanosine + 7,8-Didemethyl-8-hydroxy-5-deazariboflavin <=> Coenzyme F420-0. 7,8-Didemethyl-8-hydroxy-5-deazariboflavin + (2S)-Lactyl-2-diphospho-5'-guanosine <=> Coenzyme F420-0 + GMP (R09398, EC 2.7.8.28). Catalysed by LPPG:FO 2-phospho-L-lactate transferase: CIT01_02830.
5) Coenzyme F420-0 <=> Coenzyme F420-1. Coenzyme F420-0 + GTP + L-Glutamate <=> Coenzyme F420-1 + GDP + Orthophosphate (R09399, EC 6.3.2.31). Catalysed by coenzyme F420-0:L-glutamate ligase / coenzyme F420-1:gamma-L-glutamate ligase: CIT01_02835.
6) Coenzyme F420-1 <=> Coenzyme F420. Coenzyme F420-1 + GTP + L-Glutamate <=> Coenzyme F420 + GDP + Orthophosphate (R09400, EC 6.3.2.34). Catalysed by coenzyme F420-0:L-glutamate ligase / coenzyme F420-1:gamma-L-glutamate ligase: CIT01_02835.

Reaction sequence 6
1) Phosphoenolpyruvate <=> (2R)-O-Phospho-3-sulfolactate. (2R)-O-Phospho-3-sulfolactate <=> Sulfite + Phosphoenolpyruvate (R07476, EC 4.4.1.19). Catalysed by phosphosulfolactate synthase: comA (CIT01_07045).
2) (2R)-O-Phospho-3-sulfolactate <=> (2R)-3-Sulfolactate. (2R)-O-Phospho-3-sulfolactate + H2O <=> (2R)-3-Sulfolactate + Orthophosphate (R05789, EC 3.1.3.71). Catalysed by 2-phosphosulfolactate phosphatase: comB (CIT01_03720).
3) (2R)-3-Sulfolactate <=> 3-Sulfopyruvate. (2R)-3-Sulfolactate + NAD+ <=> 3-Sulfopyruvate + NADH + H+ (R07136, EC 1.1.1.337, 1.1.1.37). Catalysed by malate dehydrogenase: CIT01_09720; L-2-hydroxycarboxylate dehydrogenase (NAD+): CIT01_03895.
4) 3-Sulfopyruvate <=> Sulfoacetaldehyde. 3-Sulfopyruvate <=> Sulfoacetaldehyde + CO2 (R05774, EC 4.1.1.79). Catalysed by sulfopyruvate decarboxylase subunit alpha: comD (CIT01_03900); sulfopyruvate decarboxylase subunit beta: comE (CIT01_03905).
5) Sulfoacetaldehyde <=> Coenzyme M. [Protein]-S-sulfanyl-L-cysteine + Sulfoacetaldehyde + 4 Reduced ferredoxin + 4 H+ <=> [Protein]-L-cysteine + Coenzyme M + 4 Oxidized ferredoxin (R09153, EC 2.8.1.17). Catalysed by sulfoacetaldehyde sulfurtransferase: CIT01_07095.

Reaction sequence 7
1) L-Aspartate <=> 4-Phospho-L-aspartate. ATP + L-Aspartate <=> ADP + 4-Phospho-L-aspartate (R00480, EC 2.7.2.4). Catalysed by aspartate kinase: CIT01_01785.
2) 4-Phospho-L-aspartate <=> L-Aspartate 4-semialdehyde. L-Aspartate 4-semialdehyde + Orthophosphate + NADP+ <=> 4-Phospho-L-aspartate + NADPH + H+ (R02291, EC 1.2.1.11). Catalysed by aspartate-semialdehyde dehydrogenase: asd (CIT01_01770).
3) L-Aspartate 4-semialdehyde <=> L-2,4-Diaminobutanoate. L-Glutamate + L-Aspartate 4-semialdehyde <=> 2-Oxoglutarate + L-2,4-Diaminobutanoate (R06977, EC 2.6.1.76). Catalysed by diaminobutyrate-2-oxoglutarate transaminase: ectB (CIT01_10820).
4) L-2,4-Diaminobutanoate <=> N(gamma)-Acetyldiaminobutyrate. L-2,4-Diaminobutanoate + Acetyl-CoA <=> N(gamma)-Acetyldiaminobutyrate + CoA (R06978, EC 2.3.1.178). Catalysed by L-2,4-diaminobutyric acid acetyltransferase: ectA (CIT01_10825).
5) N(gamma)-Acetyldiaminobutyrate <=> Ectoine. N(gamma)-Acetyldiaminobutyrate <=> H2O + Ectoine (R06979, EC 4.2.1.108). Catalysed by L-ectoine synthase: ectC (CIT01_10815).

Reaction sequence 8
1) CO2 <=> CO. CO + H2O + 2 Oxidized ferredoxin <=> CO2 + 2 Reduced ferredoxin + 2 H+ (R07157, EC 1.2.7.4). Catalysed by anaerobic carbon-monoxide dehydrogenase, CODH/ACS complex subunit alpha: cdhA (CIT01_07270); anaerobic carbon-monoxide dehydrogenase, CODH/ACS complex subunit epsilon: CIT01_07275; anaerobic carbon-monoxide dehydrogenase iron sulfur subunit: CIT01_07410, CIT01_07415.
2) CO <=> Acetyl-CoA. Reaction R09096 (cdhC, cdhD, CIT01_07295), as in step 3 of reaction sequence 3. Alternatively: Acetyl-CoA + Tetrahydrosarcinapterin <=> CoA + 5-Methyl-H4SPT + CO (R10219). Catalysed by acetyl-CoA decarbonylase/synthase, CODH/ACS complex subunit beta: cdhC; acetyl-CoA decarbonylase/synthase, CODH/ACS complex subunit delta: cdhD; acetyl-CoA decarbonylase/synthase, CODH/ACS complex subunit gamma: CIT01_07295.

Reaction sequence 9 (genes listed for only part of it)
1) D-Fructose 6-phosphate <=> D-arabino-Hex-3-ulose 6-phosphate. D-arabino-Hex-3-ulose 6-phosphate <=> D-Fructose 6-phosphate (R05339, EC 5.3.1.27). Catalysed by 6-phospho-3-hexuloisomerase: hxlB (CIT01_06195), CIT01_07665, hxlB (CIT01_10335).
2) D-arabino-Hex-3-ulose 6-phosphate <=> D-Ribulose 5-phosphate. D-Ribulose 5-phosphate + Formaldehyde <=> D-arabino-Hex-3-ulose 6-phosphate (R05338, EC 4.1.2.43). Catalysed by 3-hexulose-6-phosphate synthase: CIT01_02340; bifunctional enzyme Fae/Hps: fae (CIT01_05685).
3) D-Ribulose 5-phosphate <=> D-Ribose 5-phosphate. Reaction R01056. No gene is listed for this step.

Reaction sequence 10 (genes listed for only part of it)
1) Sirohydrochlorin <=> Nickel-sirohydrochlorin. Sirohydrochlorin + Nickel(2+) <=> Nickel-sirohydrochlorin + 2 H+ (R11626, EC 4.99.1.11). Catalysed by sirohydrochlorin cobalto/nickelchelatase: CIT01_05355, CIT01_09230.
2) Nickel-sirohydrochlorin <=> Nickel-sirohydrochlorin a,c-diamide. Reaction R11627. No gene is listed for this step.
3) Nickel-sirohydrochlorin a,c-diamide <=> 15,17(3)-Seco-F430-17(3)-acid. ATP + Nickel-sirohydrochlorin a,c-diamide + 3 Reduced acceptor + H2O <=> ADP + Orthophosphate + 15,17(3)-Seco-F430-17(3)-acid + 3 Acceptor (R11628, EC 6.3.3.7). Catalysed by Ni-sirohydrochlorin a,c-diamide reductive cyclase subunit CfbC: nifH (CIT01_00825); Ni-sirohydrochlorin a,c-diamide reductive cyclase subunit CfbD: CIT01_06000.
4) 15,17(3)-Seco-F430-17(3)-acid <=> Coenzyme F430. 15,17(3)-Seco-F430-17(3)-acid + ATP <=> Coenzyme F430 + ADP + Orthophosphate (R11629, EC 6.4.1.9). Catalysed by coenzyme F430 synthetase: CIT01_02205.

Further reactions
  Acetoacetyl-CoA <=> Acetyl-CoA. 2 Acetyl-CoA <=> CoA + Acetoacetyl-CoA (R00238, EC 2.3.1.9). Catalysed by acetyl-CoA C-acetyltransferase: CIT01_01710.
  2-Hydroxymuconate <=> gamma-Oxalocrotonate (R03966, EC 5.3.2.6). Catalysed by 4-oxalocrotonate tautomerase: CIT01_06700.
  2-Hydroxy-5-methyl-cis,cis-muconate <=> 2-Oxo-5-methyl-cis-muconate (R05389, EC 5.3.2.6). Catalysed by 4-oxalocrotonate tautomerase: CIT01_06700.
  Pyruvate <=> Phosphoenolpyruvate. ATP + Pyruvate + H2O <=> AMP + Phosphoenolpyruvate + Orthophosphate (R00199, EC 2.7.9.2). Catalysed by pyruvate, water dikinase: CIT01_02035, CIT01_03495.
  2-Oxoglutarate <=> L-Glutamate. L-Glutamate + NADP+ + H2O <=> 2-Oxoglutarate + Ammonia + NADPH + H+ (R00248, EC 1.4.1.4). Catalysed by glutamate dehydrogenase (NADP+): CIT01_09125.
  3-Phospho-D-glycerate <=> 3-Phospho-D-glyceroyl phosphate. ATP + 3-Phospho-D-glycerate <=> ADP + 3-Phospho-D-glyceroyl phosphate (R01512, EC 2.7.2.3). Catalysed by phosphoglycerate kinase: pgk (CIT01_02955).
  3-Phospho-D-glyceroyl phosphate <=> D-Glyceraldehyde 3-phosphate. D-Glyceraldehyde 3-phosphate + Orthophosphate + NAD+ <=> 3-Phospho-D-glyceroyl phosphate + NADH + H+ (R01061, EC 1.2.1.59). Catalysed by glyceraldehyde-3-phosphate dehydrogenase (NAD(P)+) (phosphorylating): CIT01_02770.
  3-Phospho-D-glyceroyl phosphate <=> D-Glyceraldehyde 3-phosphate. D-Glyceraldehyde 3-phosphate + Orthophosphate + NADP+ <=> 3-Phospho-D-glyceroyl phosphate + NADPH + H+ (R01063, EC 1.2.1.59). Catalysed by glyceraldehyde-3-phosphate dehydrogenase (NAD(P)+) (phosphorylating): CIT01_02770.
  D-Glyceraldehyde 3-phosphate <=> Glycerone phosphate (R01015, EC 5.3.1.1). Catalysed by triosephosphate isomerase (TIM): tpiA (CIT01_02950).
  D-Glyceraldehyde 3-phosphate + Glycerone phosphate <=> D-Fructose 1,6-bisphosphate. D-Fructose 1,6-bisphosphate <=> Glycerone phosphate + D-Glyceraldehyde 3-phosphate (R01068, EC 4.1.2.13). Catalysed by fructose 1,6-bisphosphate aldolase/phosphatase: CIT01_07105; fructose-bisphosphate aldolase / 2-amino-3,7-dideoxy-D-threo-hept-6-ulosonate synthase: CIT01_09455.
  D-Fructose 1,6-bisphosphate <=> D-Fructose 6-phosphate. D-Fructose 1,6-bisphosphate + H2O <=> D-Fructose 6-phosphate + Orthophosphate (R00762, EC 3.1.3.11). Catalysed by fructose 1,6-bisphosphate aldolase/phosphatase: CIT01_07105.
  Glycine <=> L-Serine. 5,10-Methylenetetrahydrofolate + Glycine + H2O <=> Tetrahydrofolate + L-Serine (R00945, EC 2.1.2.1). Catalysed by glycine hydroxymethyltransferase: CIT01_05270.
  2-Phospho-D-glycerate <=> Phosphoenolpyruvate. 2-Phospho-D-glycerate <=> Phosphoenolpyruvate + H2O (R00658, EC 4.2.1.11). Catalysed by enolase 1/2/3: eno (CIT01_08885).
  Phenylacetic acid <=> Phenylacetyl-CoA. ATP + Phenylacetic acid + CoA <=> AMP + Diphosphate + Phenylacetyl-CoA (R02539, EC 6.2.1.30). Catalysed by phenylacetate-CoA ligase: CIT01_08320, CIT01_09880.
  CO2 <=> Formate. Formate + NADP+ <=> CO2 + NADPH + H+ (R00134, EC 1.17.1.10). Catalysed by formate dehydrogenase (NADP+) alpha subunit: CIT01_06250.
  Acetyl-CoA + Tetrahydrofolate <=> CO + 5-Methyltetrahydrofolate. Tetrahydrofolate + Acetyl-CoA <=> 5-Methyltetrahydrofolate + CoA + CO (R10243, EC 2.1.1.258, 2.3.1.169). Catalysed by acetyl-CoA decarbonylase/synthase, CODH/ACS complex subunit delta: cdhD; acetyl-CoA decarbonylase/synthase, CODH/ACS complex subunit gamma: CIT01_07295.
  2-Oxo-2,3-dihydrofuran-5-acetate <=> 3-Oxoadipate. 2-Oxo-2,3-dihydrofuran-5-acetate + H2O <=> 3-Oxoadipate (R02991, EC 3.1.1.24). Catalysed by 3-oxoadipate enol-lactonase: CIT01_07905.
  Thiosulfate <=> Sulfate. Thiosulfate + 5 H2O + 8 Ferricytochrome c <=> 2 Sulfate + 8 Ferrocytochrome c + 10 H+ (R10151). Catalysed by S-sulfosulfanyl-L-cysteine sulfohydrolase: CIT01_08160.
  Acetylene <=> Ethylene. Acetylene + Reduced ferredoxin + 2 H+ + ATP + H2O <=> Ethylene + Oxidized ferredoxin + ADP + Orthophosphate (R05496, EC 1.18.6.1). Catalysed by nitrogenase molybdenum-iron protein alpha chain: CIT01_06395; nitrogenase iron protein NifH: nifH (CIT01_06410); nitrogenase molybdenum-iron protein beta chain: CIT01_06390.
  Phosphoenolpyruvate <=> Enolpyruvoyl-2-diphospho-5'-guanosine. Phosphoenolpyruvate + GTP <=> Enolpyruvoyl-2-diphospho-5'-guanosine + Diphosphate (R12646, EC 2.7.7.105). Catalysed by 2-phospho-L-lactate/phosphoenolpyruvate guanylyltransferase: cofC.
  Enolpyruvoyl-2-diphospho-5'-guanosine + 7,8-Didemethyl-8-hydroxy-5-deazariboflavin <=> Dehydro coenzyme F420-0. Enolpyruvoyl-2-diphospho-5'-guanosine + 7,8-Didemethyl-8-hydroxy-5-deazariboflavin <=> GMP + Dehydro coenzyme F420-0 (R12648, EC 2.7.8.28). Catalysed by LPPG:FO 2-phospho-L-lactate transferase: CIT01_02830.
  Pyruvate <=> Acetyl-CoA. Pyruvate + CoA + NAD+ <=> Acetyl-CoA + CO2 + NADH + H+ (R00209, EC 1.2.1.104). Catalysed by dihydrolipoyl dehydrogenase: CIT01_06910.
  2-Oxoglutarate <=> Succinyl-CoA. 2-Oxoglutarate + CoA + NAD+ <=> Succinyl-CoA + CO2 + NADH + H+ (R08549, EC 1.2.1.105). Catalysed by dihydrolipoyl dehydrogenase: CIT01_06910.
  L-Glutamate <=> 4-Aminobutanoate. L-Glutamate <=> 4-Aminobutanoate + CO2 (R00261, EC 4.1.1.15). Catalysed by glutamate decarboxylase: CIT01_03255, CIT01_05680.
  4-Aminobutanoate <=> Succinate semialdehyde. 4-Aminobutanoate + 2-Oxoglutarate <=> Succinate semialdehyde + L-Glutamate (R01648, EC 2.6.1.19). Catalysed by 4-aminobutyrate aminotransferase: CIT01_04890.
  L-Glutamate <=> L-Glutamyl-tRNA(Glu). tRNA(Glu) + L-Glutamate + ATP <=> L-Glutamyl-tRNA(Glu) + Diphosphate + AMP (R05578, EC 6.1.1.17). Catalysed by glutamyl-tRNA synthetase: CIT01_08930.
  L-Glutamyl-tRNA(Glu) <=> (S)-4-Amino-5-oxopentanoate. L-Glutamyl-tRNA(Glu) + NADPH + H+ <=> (S)-4-Amino-5-oxopentanoate + tRNA(Glu) + NADP+ (R04109, EC 1.2.1.70). Catalysed by glutamyl-tRNA reductase: CIT01_02800.
  5-Aminolevulinate <=> Porphobilinogen. 2 5-Aminolevulinate <=> Porphobilinogen + 2 H2O (R00036, EC 4.2.1.24). Catalysed by porphobilinogen synthase: CIT01_01665.
  Porphobilinogen <=> Hydroxymethylbilane. 4 Porphobilinogen + H2O <=> Hydroxymethylbilane + 4 Ammonia (R00084, EC 2.5.1.61). Catalysed by hydroxymethylbilane synthase: CIT01_02210.
  Hydroxymethylbilane <=> Uroporphyrinogen III. Hydroxymethylbilane <=> Uroporphyrinogen III + H2O (R03165, EC 4.2.1.75). Catalysed by uroporphyrinogen-III synthase: CIT01_09855.
  Uroporphyrinogen III <=> Precorrin 2. 2 S-Adenosyl-L-methionine + Uroporphyrinogen III <=> 2 S-Adenosyl-L-homocysteine + Precorrin 2 (R03194, EC 2.1.1.107). Catalysed by uroporphyrin-III C-methyltransferase: cobA (CIT01_09850).
  3-Phospho-D-glycerate <=> 3-Phosphonooxypyruvate. 3-Phospho-D-glycerate + NAD+ <=> 3-Phosphonooxypyruvate + NADH + H+ (R01513, EC 1.1.1.95). Catalysed by D-3-phosphoglycerate dehydrogenase / 2-oxoglutarate reductase: CIT01_02600.
  D-Ribose 5-phosphate <=> 5-Phospho-alpha-D-ribose 1-diphosphate. ATP + D-Ribose 5-phosphate <=> AMP + 5-Phospho-alpha-D-ribose 1-diphosphate (R01049, EC 2.7.6.1). Catalysed by ribose-phosphate pyrophosphokinase: CIT01_01475.
  L-Serine <=> 5,10-Methylenetetrahydromethanopterin. L-Serine + 5,6,7,8-Tetrahydromethanopterin <=> 5,10-Methylenetetrahydromethanopterin + Glycine + H2O (R09099, EC 2.1.2.1). Catalysed by glycine hydroxymethyltransferase: CIT01_05270.
  2-Phospho-D-glycerate <=> 3-Phospho-D-glycerate (R01518, EC 5.4.2.12). Catalysed by 2,3-bisphosphoglycerate-independent phosphoglycerate mutase: CIT01_00500, CIT01_06545.
  4-Hydroxybenzoate <=> Phenol. 4-Hydroxybenzoate <=> Phenol + CO2 (R01238, EC 4.1.1.61). Catalysed by flavin prenyltransferase: CIT01_09950.
  Formate <=> CO2. Formate + Coenzyme F420 <=> CO2 + Reduced coenzyme F420 (R10797, EC 1.17.98.3). Catalysed by formate dehydrogenase (coenzyme F420) beta subunit: CIT01_01080; formate dehydrogenase (coenzyme F420) alpha subunit: CIT01_01075.
  Formylmethanofuran <=> Formate. Formylmethanofuran + H2O <=> Formate + Methanofuran (R08060, EC 1.2.7.12). Catalysed by formylmethanofuran dehydrogenase subunit D: CIT01_06280; 4Fe-4S ferredoxin: CIT01_06265; 4Fe-4S ferredoxin: CIT01_06270, CIT01_06355, CIT01_09815; 4Fe-4S ferredoxin: CIT01_06275; formylmethanofuran dehydrogenase subunit E: CIT01_05065, CIT01_06335, CIT01_06905.
  Links Coenzyme M + 5-Methyl-H4SPT and 2-(Methylthio)ethanesulfonate + Tetrahydrosarcinapterin. 5-Methyl-H4SPT + Coenzyme M + 2 Sodium cation(side 1) <=> Tetrahydrosarcinapterin + 2-(Methylthio)ethanesulfonate + 2 Sodium cation(side 2) (R12291, EC 7.2.1.4). Catalysed by tetrahydromethanopterin S-methyltransferase subunit A: mtrA; tetrahydromethanopterin S-methyltransferase subunit B: mtrB; tetrahydromethanopterin S-methyltransferase subunit C: mtrC; tetrahydromethanopterin S-methyltransferase subunit D: mtrD; tetrahydromethanopterin S-methyltransferase subunit E: CIT01_03625; tetrahydromethanopterin S-methyltransferase subunit F: mtrF; tetrahydromethanopterin S-methyltransferase subunit G: mtrG; tetrahydromethanopterin S-methyltransferase subunit H: mtrH.
  Formaldehyde <=> 5,10-Methylenetetrahydromethanopterin. 5,6,7,8-Tetrahydromethanopterin + Formaldehyde <=> 5,10-Methylenetetrahydromethanopterin + H2O (R08058, EC 4.2.1.147). Catalysed by bifunctional enzyme Fae/Hps: fae.
  Methylamine <=> N-Methyl-L-glutamate. Methylamine + L-Glutamate <=> Ammonia + N-Methyl-L-glutamate (R01586, EC 2.1.1.21). Catalysed by methylamine---glutamate N-methyltransferase subunit A: CIT01_09710; methylamine---glutamate N-methyltransferase subunit B: CIT01_09705; methylamine---glutamate N-methyltransferase subunit C: CIT01_06995, CIT01_09695.
  Coenzyme F420 <=> Reduced coenzyme F420. Coenzyme F420 + Hydrogen <=> Reduced coenzyme F420 (R03025, EC 1.12.98.1). Catalysed by coenzyme F420 hydrogenase subunit alpha: frhA (CIT01_04675); coenzyme F420 hydrogenase subunit beta: frhB (CIT01_04660), CIT01_09700; coenzyme F420 hydrogenase subunit delta: frhD (CIT01_04670); coenzyme F420 hydrogenase subunit gamma: frhG (CIT01_04665).
  L-Aspartate 4-semialdehyde <=> (2S,4S)-4-Hydroxy-2,3,4,5-tetrahydrodipicolinate. L-Aspartate 4-semialdehyde + Pyruvate <=> (2S,4S)-4-Hydroxy-2,3,4,5-tetrahydrodipicolinate + H2O (R10147, EC 4.3.3.7). Catalysed by 4-hydroxy-tetrahydrodipicolinate synthase: CIT01_01780.
  Ammonia <=> L-Glutamine. ATP + L-Glutamate + Ammonia <=> ADP + Orthophosphate + L-Glutamine (R00253, EC 6.3.1.2). Catalysed by glutamine synthetase: glnA (CIT01_06425), CIT01_08020.
  Nitrogen <=> Ammonia. 16 ATP + Nitrogen + 8 Reduced ferredoxin + 8 H+ + 16 H2O <=> 16 Orthophosphate + 16 ADP + 8 Oxidized ferredoxin + 2 Ammonia + Hydrogen (R05185, EC 1.18.6.1). Catalysed by nitrogenase molybdenum-iron protein alpha chain: CIT01_06395; nitrogenase iron protein NifH: nifH; nitrogenase molybdenum-iron protein beta chain: CIT01_06390.
  Thiosulfate <=> Sulfite. Thiosulfate + Cyanide ion <=> Sulfite + Thiocyanate (R01931, EC 2.8.1.1). Catalysed by thiosulfate/3-mercaptopyruvate sulfurtransferase: CIT01_07635.
  D-Glucose 1-phosphate <=> UDP-glucose. UTP + D-Glucose 1-phosphate <=> Diphosphate + UDP-glucose (R00289, EC 2.7.7.9). Catalysed by UTP--glucose-1-phosphate uridylyltransferase: galU (CIT01_00775).
  UDP-glucose <=> UDP-glucuronate. UDP-glucose + H2O + 2 NAD+ <=> UDP-glucuronate + 2 NADH + 2 H+ (R00286, EC 1.1.1.22). Catalysed by UDPglucose 6-dehydrogenase: CIT01_07760.
  O-Phospho-L-serine <=> L-Serine. O-Phospho-L-serine + H2O <=> L-Serine + Orthophosphate (R00582, EC 3.1.3.3). Catalysed by phosphoserine phosphatase: serB (CIT01_06810).
  D-Fructose 1-phosphate <=> Glycerone phosphate. D-Fructose 1-phosphate <=> Glycerone phosphate + D-Glyceraldehyde (R02568, EC 4.1.2.13). Catalysed by fructose 1,6-bisphosphate aldolase/phosphatase: CIT01_07105; fructose-bisphosphate aldolase / 2-amino-3,7-dideoxy-D-threo-hept-6-ulosonate synthase: CIT01_09455.
  D-Glucose 1-phosphate <=> alpha-D-Glucose 6-phosphate (R00959, EC 5.4.2.2). Catalysed by phosphomannomutase / phosphoglucomutase: CIT01_02010, glmM (CIT01_06505).
  O-Phospho-L-homoserine <=> L-Threonine. O-Phospho-L-homoserine + H2O <=> L-Threonine + Orthophosphate (R01466, EC 4.2.3.1). Catalysed by threonine synthase: CIT01_10315.
  L-Homoserine <=> L-Aspartate 4-semialdehyde. L-Homoserine + NAD+ <=> L-Aspartate 4-semialdehyde + NADH + H+ (R01773, EC 1.1.1.3). Catalysed by homoserine dehydrogenase: CIT01_00495, CIT01_04115.
  L-Homoserine <=> L-Aspartate 4-semialdehyde. L-Homoserine + NADP+ <=> L-Aspartate 4-semialdehyde + NADPH + H+ (R01775, EC 1.1.1.3). Catalysed by homoserine dehydrogenase: CIT01_00495, CIT01_04115.
  L-Homoserine <=> O-Succinyl-L-homoserine. Succinyl-CoA + L-Homoserine <=> CoA + O-Succinyl-L-homoserine (R01777, EC 2.3.1.46). Catalysed by homoserine O-acetyltransferase/O-succinyltransferase: CIT01_08135.
  (S)-Lactaldehyde <=> (S)-Lactate. (S)-Lactaldehyde + NAD+ + H2O <=> (S)-Lactate + NADH + H+ (R01446, EC 1.2.1.22). Catalysed by lactaldehyde dehydrogenase: CIT01_02645.
  LL-2,6-Diaminoheptanedioate <=> meso-2,6-Diaminoheptanedioate (R02735, EC 5.1.1.7). Catalysed by diaminopimelate epimerase: CIT01_04895.
  meso-2,6-Diaminoheptanedioate <=> L-Lysine. meso-2,6-Diaminoheptanedioate <=> L-Lysine + CO2 (R00451, EC 4.1.1.20). Catalysed by diaminopimelate decarboxylase: lysA (CIT01_04900).
  L-Fuculose 1-phosphate <=> (S)-Lactaldehyde + Glycerone phosphate. L-Fuculose 1-phosphate <=> Glycerone phosphate + (S)-Lactaldehyde (R02262, EC 4.1.2.17). Catalysed by L-fuculose-phosphate aldolase: CIT01_05405.
  2-Carboxy-2,5-dihydro-5-oxofuran-2-acetate <=> 2-Oxo-2,3-dihydrofuran-5-acetate. 2-Carboxy-2,5-dihydro-5-oxofuran-2-acetate <=> 2-Oxo-2,3-dihydrofuran-5-acetate + CO2 (R03470, EC 4.1.1.44). Catalysed by 4-carboxymuconolactone decarboxylase: CIT01_09490.
  2,3,4,5-Tetrahydrodipicolinate <=> (2S,4S)-4-Hydroxy-2,3,4,5-tetrahydrodipicolinate. 2,3,4,5-Tetrahydrodipicolinate + NAD+ + H2O <=> (2S,4S)-4-Hydroxy-2,3,4,5-tetrahydrodipicolinate + NADH + H+ (R04198, EC 1.17.1.8). Catalysed by 4-hydroxy-tetrahydrodipicolinate reductase: dapB (CIT01_01775).
  2,3,4,5-Tetrahydrodipicolinate <=> (2S,4S)-4-Hydroxy-2,3,4,5-tetrahydrodipicolinate. 2,3,4,5-Tetrahydrodipicolinate + NADP+ + H2O <=> (2S,4S)-4-Hydroxy-2,3,4,5-tetrahydrodipicolinate + NADPH + H+ (R04199, EC 1.17.1.8). Catalysed by 4-hydroxy-tetrahydrodipicolinate reductase: dapB.
  N-Succinyl-LL-2,6-diaminoheptanedioate <=> N-Succinyl-2-L-amino-6-oxoheptanedioate. N-Succinyl-LL-2,6-diaminoheptanedioate + 2-Oxoglutarate <=> N-Succinyl-2-L-amino-6-oxoheptanedioate + L-Glutamate (R04475, EC 2.6.1.17). Catalysed by acetylornithine/N-succinyldiaminopimelate aminotransferase: CIT01_04920.
  2,4-Diamino-6-nitrotoluene <=> 2,4-Diamino-6-hydroxylaminotoluene (R08034, EC 1.2.7.1). Catalysed by pyruvate ferredoxin oxidoreductase alpha subunit: porA; pyruvate ferredoxin oxidoreductase beta subunit: CIT01_07420; pyruvate ferredoxin oxidoreductase delta subunit: CIT01_07430; pyruvate ferredoxin oxidoreductase gamma subunit: CIT01_07435; anaerobic carbon-monoxide dehydrogenase iron sulfur subunit: CIT01_07410, CIT01_07415.

Other genes on the map
  atwA (CIT01_02815): methyl coenzyme M reductase system, component A2 [K00400]
  CIT01_09930: ABC transporter ATP-binding protein [K00400]
  mcrD (CIT01_01105): methyl-coenzyme M reductase operon protein [K03422]
  mcrD (CIT01_03645): methyl-coenzyme M reductase operon protein [K03422]

This pathway is Microbial metabolism in diverse environments - Methanobacterium sp. BRmetb2.
KEGG pathway mett01120
Class: Pathway map

Modules complete in this genome
  Coenzyme M biosynthesis (M00358)
  Methanogenesis, acetate => methane (M00357)
  Ectoine biosynthesis, aspartate => ectoine (M00033)
  F420 biosynthesis, archaea (M00378)
  Incomplete reductive citrate cycle, acetyl-CoA => oxoglutarate (M00620)
  Acetyl-CoA pathway, CO2 => acetyl-CoA (M00422)
  2-Oxocarboxylic acid chain extension, 2-oxoglutarate => 2-oxoadipate => 2-oxopimelate => 2-oxosuberate (M00608)
  Methanogenesis, CO2 => methane (M00567)
  Pentose phosphate pathway, archaea, fructose-6P => ribose-5P (M00580)
  Nitrogen fixation, nitrogen => ammonia (M00175)

Related pathways
  Glycolysis / Gluconeogenesis; Citrate cycle (TCA cycle); Pentose phosphate pathway; Fructose and mannose metabolism; Purine metabolism; Glycine, serine and threonine metabolism; Lysine biosynthesis; Lysine degradation; Tyrosine metabolism; Phenylalanine metabolism; Benzoate degradation; Inositol phosphate metabolism; Pyruvate metabolism; Glyoxylate and dicarboxylate metabolism; Nitrotoluene degradation; Methane metabolism; Carbon fixation by Calvin cycle; Other carbon fixation pathways; Vitamin B6 metabolism; Nicotinate and nicotinamide metabolism; Nitrogen metabolism; Sulfur metabolism
